# Limonene and pinene degradation - Streptomyces sp. CNQ-509
KEGG pathway strc00903
Organism: Streptomyces sp. CNQ-509 (Prokaryotes > Bacteria > Actinomycetota > Streptomyces)
The steps and any description are KEGG's general ones. This genome's genes are matched to them by orthology.
Class: Metabolism > Metabolism of terpenoids and polyketides

Reactions
- Perillyl aldehyde => Perillic acid. Perillyl aldehyde + H2O + NAD+ <=> Perillic acid + NADH + H+ (R06366, EC 1.2.1.3). Catalysed by aldehyde dehydrogenase (NAD+): AA958_04595, AA958_13815, AA958_22140.
- Limonene-1,2-epoxide => Limonene-1,2-diol. Limonene-1,2-epoxide + H2O <=> Limonene-1,2-diol (R05784, EC 3.3.2.8). Catalysed by limonene-1,2-epoxide hydrolase: AA958_02805.
- (4S)-Limonene-1,2-epoxide => (1R,2R,4S)-Limonene-1,2-diol. (4S)-Limonene-1,2-epoxide + H2O <=> (1R,2R,4S)-Limonene-1,2-diol (R09387, EC 3.3.2.8). Catalysed by limonene-1,2-epoxide hydrolase: AA958_02805.
